One subsystem of GCF_900114575.1 (pascalaldo/bigg_models_data), a genome-scale metabolic model of an organism or community that the file does not name: 11 reactions and 6 genes.
The model file names no subsystems; reactions are grouped by the subsystem or pathway that their identifiers have in BiGG, VMH, KEGG or MetaCyc, so a group may be only a fragment of its pathway.

- N-Acetyl-D-mannosamine + H2O + Phosphoenolpyruvate <-> N-Acetylneuraminate + Phosphate in the cytosol. N-Acetylneuraminate pyruvate-lyase (EC 2.5.1.56), no gene assigned.
- H2O + Two linked disacharide pentapeptide and tripeptide murein units (uncrosslinked, middle of chain) -> D-Alanine + Two linked disacharide tetrapeptide and tripeptide murein units (uncrosslinked, middle of chain) in the periplasm. Murein D,D-carboxypeptidase (murein5p3p) (periplasm) (EC 3.4.16.4), encoded by CLOINNGCF_900114575_11810.
- 2 Undecaprenyl-diphospho-N-acetylmuramoyl-(N-acetylglucosamine)-L-ala-D-glu-meso-2,6-diaminopimeloyl-D-ala-D-ala [cytosol] -> 2 H+ [cytosol] + Two linked disacharide pentapeptide murein units (uncrosslinked, middle of chain) [periplasm] + 2 Undecaprenyl diphosphate [cytosol]. Murein polymerizing transglycosylase, encoded by CLOINNGCF_900114575_08320 or CLOINNGCF_900114575_08475 or CLOINNGCF_900114575_10530 or CLOINNGCF_900114575_12310 or CLOINNGCF_900114575_14215 or (CLOINNGCF_900114575_08475 and CLOINNGCF_900114575_14215) or (CLOINNGCF_900114575_10530 and CLOINNGCF_900114575_12310) or (CLOINNGCF_900114575_10530 and CLOINNGCF_900114575_14215).
- Two linked disacharide pentapeptide murein units (uncrosslinked, middle of chain) -> D-Alanine + Two disacharide linked murein units, pentapeptide crosslinked tetrapeptide (A2pm->D-ala) (middle of chain) in the periplasm. Murein crosslinking transpeptidase 1A:(A2pm->D-ala) (periplasm), encoded by CLOINNGCF_900114575_08475 or CLOINNGCF_900114575_10530.
- H2O + Two disacharide linked murein units, pentapeptide crosslinked tetrapeptide (A2pm->D-ala) (middle of chain) -> D-Alanine + Two disacharide linked murein units, tetrapeptide corsslinked tetrapeptide (A2pm->D-ala) (middle of chain) in the periplasm. Murein D,D-carboxypeptidase (murein5px4p) (periplasm) (EC 3.4.16.4), encoded by CLOINNGCF_900114575_11810.
- Two linked disacharide pentapeptide murein units (uncrosslinked, middle of chain) -> D-Alanyl-D-alanine + Two disacharide linked murein units, pentapeptide corsslinked tripeptide (A2pm->A2pm) (middle of chain) in the periplasm. Murein crosslinking transpeptidase 1B:(A2pm->A2pm) (periplasm), encoded by CLOINNGCF_900114575_08475 or CLOINNGCF_900114575_10530.
- H2O + Two linked disacharide pentapeptide murein units (uncrosslinked, middle of chain) -> D-Alanine + Two linked disacharide pentapeptide and tetrapeptide murein units (uncrosslinked, middle of chain) in the periplasm. Murein D,D-carboxypeptidase (murein5p5p) (periplasm) (EC 3.4.16.4), encoded by CLOINNGCF_900114575_11810.
- H2O + Two linked disacharide pentapeptide and tetrapeptide murein units (uncrosslinked, middle of chain) -> D-Alanine + Two linked disacharide tetrapeptide murein units (uncrosslinked, middle of chain) in the periplasm. Murein D,D-carboxypeptidase (murein5p4p) (periplasm) (EC 3.4.16.4), encoded by CLOINNGCF_900114575_11810.
- Two linked disacharide pentapeptide murein units (uncrosslinked, middle of chain) [periplasm] + Undecaprenyl-diphospho-N-acetylmuramoyl-(N-acetylglucosamine)-L-ala-D-glu-meso-2,6-diaminopimeloyl-D-ala-D-ala [cytosol] -> H+ [cytosol] + Three linked disacharide pentapeptide murein units (uncrosslinked, middle of chain) [periplasm] + Undecaprenyl diphosphate [cytosol]. Murein polymerizing transglycosylase 2 (three linked units), encoded by CLOINNGCF_900114575_08475 or CLOINNGCF_900114575_10530 or CLOINNGCF_900114575_12310 or CLOINNGCF_900114575_14215 or (CLOINNGCF_900114575_08475 and CLOINNGCF_900114575_14215) or (CLOINNGCF_900114575_10530 and CLOINNGCF_900114575_12310) or (CLOINNGCF_900114575_10530 and CLOINNGCF_900114575_14215).
- Three linked disacharide pentapeptide murein units (uncrosslinked, middle of chain) -> 2 D-Alanine + Three disacharide linked murein units (pentapeptide crosslinked tetrapeptide (A2pm->D-ala) tetrapeptide corsslinked tetrapeptide (A2pm->D-ala)) (middle of chain) in the periplasm. Murein crosslinking transpeptidase 1A:(A2pm->D-ala) (periplasm), encoded by CLOINNGCF_900114575_08475 or CLOINNGCF_900114575_10530.
- H2O + Three disacharide linked murein units (pentapeptide crosslinked tetrapeptide (A2pm->D-ala) tetrapeptide corsslinked tetrapeptide (A2pm->D-ala)) (middle of chain) -> D-Alanine + Three disacharide linked murein units (tetrapeptide crosslinked tetrapeptide (A2pm->D-ala) & tetrapeptide corsslinked tetrapeptide (A2pm->D-ala)) (middle of chain) in the periplasm. Murein D,D-carboxypeptidase (murein5px4px4p) (periplasm) (EC 3.4.16.4), encoded by CLOINNGCF_900114575_11810.

Genes: CLOINNGCF_900114575_08475, CLOINNGCF_900114575_10530, CLOINNGCF_900114575_11810, CLOINNGCF_900114575_08320, CLOINNGCF_900114575_12310, CLOINNGCF_900114575_14215

Subsystem: Murein Biosynthesis